S18_minglc_871_04-11-2021 (andreas-wagner-uzh/community-assembly-2022): Aminobenzoate degradation
Organism: an organism or community that the file does not name
5 reactions.
The model file names no subsystems; reactions are grouped by the subsystem or pathway that their identifiers have in BiGG, VMH, KEGG or MetaCyc, so a group may be only a fragment of its pathway.

1. rxn07479 (R07664)
   fmn + (S)-Mandelate → fmnh2 + Benzoylformate  (cytosol)

2. vanillin:NAD oxidoreductase (R05699)
   NADH + H+ + Vanillate → H2O + NAD + Vanillin  (cytosol)

3. rxn07514 (R07700)
   O2 + 2 H+ + Aniline → NH3 + Catechol  (cytosol)

4. (S)-2-Hydroxy-2-(4-hydroxyphenyl)acetate:oxygen 1-oxidoreductase (R02673)
   O2 + (S)-4-Hydroxymandelate ⇌ CO2 + H2O2 + p-Hydroxybenzaldehyde  (cytosol)

5. Anthranilate,NADPH:oxygen oxidoreductase (1,2-hydroxylating, (R00825)
   NADPH + O2 + H+ + anth → NADP + CO2 + NH3 + Catechol  (cytosol)